One subsystem of The Consensus Genome-Scale Metabolic Model of Yeast (hongzhonglu/digital_cell_course), a genome-scale metabolic model of Saccharomyces cerevisiae S288C: 11 reactions and 19 genes.

1. 5-aminolevulinate synthase, EC 2.3.1.37
   H+ + L-glycine + succinyl-CoA -> 5-aminolevulinate + CO2 + CoA  (mitochondrion)
   Genes: HEM1
   KEGG R00830; MetaNetX MNXR95695

2. porphobilinogen synthase, EC 4.2.1.24
   2 5-aminolevulinate -> H+ + 2 H2O + porphobilinogen  (cytoplasm)
   Genes: HEM2
   KEGG R00036; MetaNetX MNXR103095

3. hydroxymethylbilane synthase, EC 2.5.1.61
   H2O + 4 porphobilinogen -> 4 ammonium + preuroporphyrinogen  (cytoplasm)
   Genes: HEM3
   KEGG R00084; MetaNetX MNXR100658

4. uroporphyrinogen-III synthase, EC 4.2.1.75
   preuroporphyrinogen -> H2O + uroporphyrinogen III  (cytoplasm)
   Genes: HEM4
   KEGG R03165; MetaNetX MNXR105139

5. uroporphyrinogen decarboxylase (uroporphyrinogen III), EC 4.1.1.37
   4 H+ + uroporphyrinogen III -> 4 CO2 + coproporphyrinogen III  (cytoplasm)
   Genes: HEM12
   KEGG R03197; MetaNetX MNXR105140

6. coproporphyrinogen oxidase (O2 required), EC 1.3.3.3
   coproporphyrinogen III + 2 H+ + oxygen -> 2 CO2 + 2 H2O + protoporphyrinogen  (cytoplasm)
   Genes: HEM13
   KEGG R03220; MetaNetX MNXR96880

7. protoporphyrinogen oxidase, EC 1.3.3.4
   3 oxygen + 2 protoporphyrinogen -> 6 H2O + 2 protoporphyrin  (mitochondrion)
   Genes: HEM14
   KEGG R03222; MetaNetX MNXR103132

8. ferrochelatase, EC 4.99.1.1
   iron(2+) + protoporphyrin -> ferroheme b + 2 H+  (mitochondrion)
   Genes: HEM15
   KEGG R00310; MetaNetX MNXR99471

9. Heme O synthase, EC 2.5.1.-
   farnesyl diphosphate + ferroheme b + H2O -> diphosphate + heme o  (mitochondrion)
   Genes: COX10
   Evidence: PMID 11788607
   KEGG R07411; MetaNetX MNXR100596

10. heme O monooxygenase, EC 1.18.1.6
   heme o + NADH + oxygen -> H2O + heme a + NAD  (mitochondrion)
   Genes: COX15 or (ARH1 and YAH1)
   Evidence: PMID 11788607
   MetaNetX MNXR100595

11. Fe(II):NADP+ oxidoreductase, EC 1.16.1.7
   NADPH [cytoplasm] + 2 iron(3+) [extracellular] <-> H+ [cytoplasm] + 2 iron(2+) [cytoplasm] + NADP(+) [cytoplasm]
   Genes: FRE8 or FRE2 or FRE1 or FRE4 or FRE7 or FRE3 or FRE5
   KEGG R09541; MetaNetX MNXR112960
   Note: added after new annotation (PR #142)

Genes: HEM1, HEM13, HEM15, COX15, ARH1, YAH1, COX10, HEM3, HEM2, HEM14, HEM12, HEM4, FRE8, FRE2, FRE1, FRE4, FRE7, FRE3, FRE5

Subsystem: Porphyrin and chlorophyll metabolism